Path2Models BMID000000141260: Geraniol degradation
Organism: Methylocella silvestris (strain BL2 / DSM 15510 / NCIMB 13906)
4 reactions and 3 genes.
The model assigns no subsystems; reactions are grouped by the KEGG pathway of their KEGG reaction, so a group may be only a fragment of its pathway. Arrows are two-way because the pipeline did not curate directions.

reaction | equation | compartment | EC | gene rule | PMID
MNXR17834_i: 3-methylcrotonyl-CoA:acetyl-CoA C-acyltransferase | CoA + 5-methyl-3-oxo-4-hexenoyl-CoA ⇌ acetyl-CoA(4-) + 3-methylbut-2-enoyl-CoA | intracellular | 2.3.1.16 | Msil_1743 | -
MNXR60653_i: 7-methyl-3-oxo-6-octenoyl-CoA:acetyl-CoA C-acyltransferase | CoA + 7-methyl-3-oxooct-6-enoyl-CoA OK ⇌ acetyl-CoA(4-) + 5-methylhex-4-enoyl-CoA | intracellular | 2.3.1.-, 2.3.1.16 | Msil_1743 | -
MNXR17833_i: 3-hydroxy-5-methylhex-4-enoyl-CoA:NAD+ oxidoreductase | H(+) + NADH(2-) + 5-methyl-3-oxo-4-hexenoyl-CoA ⇌ 3-hydroxy-5-methylhex-4-enoyl-CoA + NAD(+) | intracellular | 1.1.1.35 | Msil_1395 | -
MNXR17832_i: 3-hydroxy-5-methylhex-4-enoyl-CoA hydro-lyase | H2O + (2E)-5-methylhexa-2,4-dienoyl-CoA ⇌ 3-hydroxy-5-methylhex-4-enoyl-CoA | intracellular | 4.2.1.-, 4.2.1.17 | Msil_0903 or Msil_1395 | -